Gut microbiome atlas model msp_0546: beta-Alanine metabolism
Organism: [Clostridium] sp. CAG:245 & CIM:MAG 941 (metagenomic species pangenome msp_0546)
3 reactions.
The model file names no subsystems; reactions are grouped by the subsystem or pathway that their identifiers have in BiGG, VMH, KEGG or MetaCyc, so a group may be only a fragment of its pathway.

1. L-Aspartate 1-carboxy-lyase, EC 4.1.1.11, 4.1.1.15
   L-Aspartate + H+ => CO2 + beta-Alanine  (cytosol)

2. (R)-Pantoate:beta-alanine ligase (AMP-forming), EC 6.3.2.1
   ATP + beta-Alanine + Pantoate => PPi + AMP + PAN  (cytosol)

3. Propanoyl-CoA:(acceptor) 2,3-oxidoreductase, EC 1.3.99.3
   Acrylyl-CoA + FADH2 => FAD + Propionyl-CoA  (cytosol)